# Base excision repair - Ruegeria sp. AD91A
KEGG pathway rua03410
Organism: Ruegeria sp. AD91A (Prokaryotes > Bacteria > Alphaproteobacteria > Ruegeria)
The steps and any description are KEGG's general ones. This genome's genes are matched to them by orthology.
Class: Genetic Information Processing > Replication and repair

[Genes]
  nth (D1823_16195): endonuclease III [K10773; EC 3.2.2.-, 4.2.99.18]
  mutY (D1823_16770): A/G-specific adenine glycosylase [K03575; EC 3.2.2.31]
  D1823_13735: bifunctional DNA-formamidopyrimidine glycosylase/DNA-(apurinic or apyrimidinic site) lyase [K10563; EC 3.2.2.23, 4.2.99.18]
  D1823_04875: DNA-3-methyladenine glycosylase 2 family protein [K01247; EC 3.2.2.21]
  D1823_05855: DNA-3-methyladenine glycosylase I [K01246; EC 3.2.2.20]
  D1823_12520: uracil-DNA glycosylase [K21929; EC 3.2.2.27]
  D1823_16885: exodeoxyribonuclease III [K01142; EC 3.1.11.2]
  xth (D1823_03830): exodeoxyribonuclease III [K01142; EC 3.1.11.2]
  D1823_15770: DNA polymerase I [K02335; EC 2.7.7.7]
  recJ (D1823_08080): single-stranded-DNA-specific exonuclease RecJ [K07462; EC 3.1.-.-]
  ligA (D1823_05675): NAD-dependent DNA ligase LigA [K01972; EC 6.5.1.2]
